Bifidobacterium shunt in Stanieria cyanosphaera
Subsystem of Stanieria-Cyanosphaera (paromita98/RECONSTRUCTION-OF-GENOME-SCALE-METABOLIC-MODEL), a genome-scale metabolic model of Stanieria cyanosphaera. It holds 38 reactions and 14 genes.

- D-Glucose + ATP -> H+ + ADP + D-glucose-6-phosphate in the cytosol. ATP:D-glucose 6-phosphotransferase (EC 2.7.1.1, 2.7.1.2), no gene assigned.
- D-glucose-6-phosphate <-> D-fructose-6-phosphate in the cytosol. D-glucose-6-phosphate aldose-ketose-isomerase (EC 5.3.1.9), encoded by NC_019748_1_2183164_2184684.
- D-fructose-6-phosphate + Glyceraldehyde3-phosphate <-> D-Xylulose5-phosphate + D-Erythrose4-phosphate in the cytosol. D-Fructose 6-phosphate:D-glyceraldehyde-3-phosphate glycolaldehyde transferase (EC 2.2.1.1), encoded by NC_019748_1_1025209_1027197.
- D-Ribulose5-phosphate <-> D-Xylulose5-phosphate in the cytosol. D-Ribulose-5-phosphate 3-epimerase (EC 5.1.3.1), encoded by NC_019748_1_3090727_3091419.
- Phosphate + D-Xylulose5-phosphate -> H2O + Acetylphosphate + Glyceraldehyde3-phosphate in the cytosol. D-Xylulose 5-phosphate D-glyceraldehyde-3-phosphate-lyase (adding phosphate; acetyl-phosphate-forming) (EC 4.1.2.9), encoded by NC_019748_1_2324138_2321790.
- Phosphate + NAD + Glyceraldehyde3-phosphate <-> H+ + NADH + 1,3-Bisphospho-D-glycerate in the cytosol. D-Glyceraldehyde-3-phosphate:NAD+ oxidoreductase(phosphorylating) (EC 1.2.1.12), encoded by NC_019748_1_268209_267211 or NC_019748_1_715552_716580.
- 3-Phosphoglycerate + ATP <-> ADP + 1,3-Bisphospho-D-glycerate in the cytosol. ATP:3-phospho-D-glycerate 1-phosphotransferase (EC 2.7.2.3), encoded by NC_019748_1_2772015_2773208.
- Glyceraldehyde3-phosphate + Sedoheptulose7-phosphate <-> ribose-5-phosphate + D-Xylulose5-phosphate in the cytosol. Sedoheptulose-7-phosphate:D-glyceraldehyde-3-phosphate glycolaldehyde transferase (EC 2.2.1.1), encoded by NC_019748_1_1025209_1027197.
- ribose-5-phosphate <-> D-Ribulose5-phosphate in the cytosol. D-ribose-5-phosphate aldose-ketose-isomerase (EC 5.3.1.6), no gene assigned.
- alpha-D-Ribose 5-phosphate <-> D-Ribulose5-phosphate in the cytosol. D-ribose-5-phosphate aldose-ketose-isomerase (EC 5.3.1.6), no gene assigned.
- ribose-5-phosphate + Aminofructose 6-phosphate <-> Sedoheptulose7-phosphate + Iminoerythrose 4-phosphate in the cytosol. sedoheptulose-7-phosphate:D-glyceraldehyde-3-phosphate glycolaldehydetransferase (EC 2.2.1.1), encoded by NC_019748_1_1025209_1027197.
- Glyceraldehyde3-phosphate + Sedoheptulose7-phosphate <-> D-fructose-6-phosphate + D-Erythrose4-phosphate in the cytosol. sedoheptulose-7-phosphate:D-glyceraldehyde-3-phosphate glyceronetransferase (EC 2.2.1.2), encoded by NC_019748_1_3430722_3429640.
- beta-D-Glucose 6-phosphate <-> D-fructose-6-phosphate in the cytosol. beta-D-Glucose 6-phosphate ketol-isomerase (EC 5.3.1.9), encoded by NC_019748_1_2183164_2184684.
- Glyceraldehyde3-phosphate + 6-O-phosphonato-beta-D-fructofuranose <-> D-Xylulose5-phosphate + D-Erythrose4-phosphate in the cytosol. beta-D-Fructose 6-phosphate:D-glyceraldehyde-3-phosphate glycolaldehyde transferase (EC 2.2.1.1), encoded by NC_019748_1_1025209_1027197.
- TPP + D-Xylulose5-phosphate <-> Glyceraldehyde3-phosphate + 2-(1,2-Dihydroxyethyl)-TPP in the cytosol. D-xylulose-5-phosphate:thiamin diphosphate glycolaldehydetransferase (EC 2.2.1.1), encoded by NC_019748_1_1025209_1027197.
- Glyceraldehyde3-phosphate + Sedoheptulose7-phosphate <-> D-Xylulose5-phosphate + alpha-D-Ribose 5-phosphate in the cytosol. Sedoheptulose-7-phosphate:D-glyceraldehyde-3-phosphate glycolaldehyde transferase (EC 2.2.1.1), encoded by NC_019748_1_1025209_1027197.
- Aminofructose 6-phosphate + alpha-D-Ribose 5-phosphate <-> Sedoheptulose7-phosphate + Iminoerythrose 4-phosphate in the cytosol. sedoheptulose-7-phosphate:D-glyceraldehyde-3-phosphate glycolaldehydetransferase (EC 2.2.1.1), encoded by NC_019748_1_1025209_1027197.
- TPP + Sedoheptulose7-phosphate <-> ribose-5-phosphate + 2-(1,2-Dihydroxyethyl)-TPP in the cytosol. D-Sedoheptulose-7-phosphate:thiamin diphosphate glycolaldehydetransferase (EC 2.2.1.1), encoded by NC_019748_1_1025209_1027197.
- TPP + Sedoheptulose7-phosphate <-> 2-(1,2-Dihydroxyethyl)-TPP + alpha-D-Ribose 5-phosphate in the cytosol. D-Sedoheptulose-7-phosphate:thiamin diphosphate glycolaldehydetransferase (EC 2.2.1.1), encoded by NC_019748_1_1025209_1027197.
- ATP + Acetate <-> ADP + Acetylphosphate in the cytosol. ATP:acetate phosphotransferase (EC 2.7.2.1), encoded by NC_019748_1_1037793_1036588.
- D-glucose-6-phosphate <-> beta-D-Glucose 6-phosphate in the cytosol. alpha-D-Glucose 6-phosphate ketol-isomerase (EC 5.3.1.9), encoded by NC_019748_1_2183164_2184684.
- 2-Phospho-D-glycerate <-> H2O + Phosphoenolpyruvate in the cytosol. 2-phospho-D-glycerate hydro-lyase (phosphoenolpyruvate-forming) (EC 4.2.1.11), encoded by NC_019748_1_716775_718037.
- H+ + ADP + Phosphoenolpyruvate -> Pyruvate + ATP in the cytosol. ATP:pyruvate 2-O-phosphotransferase (EC 2.7.1.40), encoded by NC_019748_1_1276876_1275155 or NC_019748_1_433252_431846.
- NAD + L-Lactate <-> H+ + Pyruvate + NADH in the cytosol. (S)-Lactate:NAD+ oxidoreductase (EC 1.1.1.27), encoded by NC_019765_1_171322_172248.
- H+ + Phosphoenolpyruvate + GDP -> Pyruvate + GTP in the cytosol. GTP:pyruvate 2-O-phosphotransferase (EC 2.7.1.40), encoded by NC_019748_1_1276876_1275155 or NC_019748_1_433252_431846.
- H+ + Phosphoenolpyruvate + CDP -> Pyruvate + CTP in the cytosol. CTP:pyruvate 2-O-phosphotransferase (EC 2.7.1.40), encoded by NC_019748_1_1276876_1275155 or NC_019748_1_433252_431846.
- H+ + UDP + Phosphoenolpyruvate -> Pyruvate + UTP in the cytosol. UTP:pyruvate 2-O-phosphotransferase (EC 2.7.1.40), encoded by NC_019748_1_1276876_1275155 or NC_019748_1_433252_431846.
- H+ + Phosphoenolpyruvate + IDP -> Pyruvate + ITP in the cytosol. ITP:pyruvate 2-O-phosphotransferase (EC 2.7.1.40), encoded by NC_019748_1_1276876_1275155 or NC_019748_1_433252_431846.
- H+ + Phosphoenolpyruvate + dADP -> Pyruvate + dATP in the cytosol. dATP:pyruvate 2-O-phosphotransferase (EC 2.7.1.40), encoded by NC_019748_1_1276876_1275155 or NC_019748_1_433252_431846.
- H+ + Phosphoenolpyruvate + dGDP -> Pyruvate + dGTP in the cytosol. dGTP:pyruvate 2-O-phosphotransferase (EC 2.7.1.40), encoded by NC_019748_1_1276876_1275155 or NC_019748_1_433252_431846.
- H+ + Phosphoenolpyruvate + NDP -> Pyruvate + NTP in the cytosol. NTP:pyruvate O2-phosphotransferase (EC 2.7.1.40), encoded by NC_019748_1_1276876_1275155 or NC_019748_1_433252_431846.
- 2-Phospho-D-glycerate <-> 3-Phosphoglycerate in the cytosol. 2-Phospho-D-glycerate 2,3-phosphomutase (EC 5.4.2.12), encoded by NC_019748_1_3184955_3186481.
- ATP + beta-D-Glucose -> H+ + ADP + beta-D-Glucose 6-phosphate in the cytosol. ATP:beta-D-glucose 6-phosphotransferase (EC 2.7.1.1, 2.7.1.2), no gene assigned.
- NAD + 3-Mercaptolactate <-> H+ + NADH + Mercaptopyruvate in the cytosol. 3-Mercaptolactate:NAD+ oxidoreductase (EC 1.1.1.27), encoded by NC_019765_1_171322_172248.
- 3-Phospho-D-erythronate <-> H2O + Phosphoenol-4-deoxy-3-tetrulosonate in the cytosol. 3-Phospho-D-erythronate hydro-lyase (EC 4.2.1.11), encoded by NC_019748_1_716775_718037.
- ATP + ALPHA-D-GLUCOSE -> H+ + ADP + 6-O-phosphonato-alpha-D-glucopyranose in the cytosol. ATP:alpha-D-glucose 6-phosphotransferase (EC 2.7.1.1, 2.7.1.2), no gene assigned.
- 6-O-phosphonato-alpha-D-glucopyranose <-> 6-O-phosphonato-beta-D-fructofuranose in the cytosol. alpha-D-Glucose 6-phosphate ketol-isomerase (EC 5.3.1.9), encoded by NC_019748_1_2183164_2184684.
- L-ribulose-5-phosphate <-> L-Xylulose 5-phosphate in the cytosol. Ribulose Phosphate 3 Epimerase (EC 5.1.3.1), encoded by NC_019748_1_3090727_3091419.

Genes: NC_019748_1_1276876_1275155, NC_019748_1_433252_431846, NC_019748_1_1037793_1036588, NC_019748_1_716775_718037, NC_019765_1_171322_172248, NC_019748_1_2183164_2184684, NC_019748_1_268209_267211, NC_019748_1_715552_716580, NC_019748_1_1025209_1027197, NC_019748_1_2772015_2773208, NC_019748_1_3184955_3186481, NC_019748_1_3090727_3091419, NC_019748_1_2324138_2321790, NC_019748_1_3430722_3429640